908337.3 (emmamglass/ProbioticsAndWomensHealth): Riboflavin metabolism
Organism: Eremococcus coleocola ACS-139-V-Col8
4 reactions and 10 genes.
The model file names no subsystems; reactions are grouped by the subsystem or pathway that their identifiers have in BiGG, VMH, KEGG or MetaCyc, so a group may be only a fragment of its pathway.
Identifiers like abae:CL176_10370 are KEGG genes, often of other species, which seem to stand in for this genome's matching genes.

- 5-Amino-6--5-phosphoribitylaminouracil + H2O -> 4--1-D-Ribitylamino-5-aminouracil + Phosphate in the cytosol. 5-amino-6-(5-phosphoribitylamino)uracil phosphatase (EC 3.1.3.-, 3.1.3.104), encoded by abae:CL176_10370 or spat:A0O21_04235 or erm:EYR00_04730 or and:GRQ40_10725 or plen:EIM92_08715 or bmq:BMQ_1974 or pnp:IJ22_02920 or abae:CL176_06605.
- H2O + FMN -> Riboflavin + Phosphate + H+ in the cytosol. Fmn Hydrolase (EC 3.1.3.-, 3.1.3.102, 3.1.3.2), encoded by abae:CL176_10370 or spat:A0O21_04235 or erm:EYR00_04730.
- ATP + Riboflavin <-> ADP + FMN in the cytosol. ATP:riboflavin 5'-phosphotransferase (EC 2.7.1.26), encoded by abae:CL176_05390 or sbr:SY1_23010.
- ATP + FMN -> FAD + PPi in the cytosol. ATP:FMN adenylyltransferase (EC 2.7.7.2), encoded by abae:CL176_05390 or sbr:SY1_23010.

Genes: abae:CL176_10370, spat:A0O21_04235, erm:EYR00_04730, and:GRQ40_10725, plen:EIM92_08715, bmq:BMQ_1974, pnp:IJ22_02920, abae:CL176_06605, abae:CL176_05390, sbr:SY1_23010